One subsystem of SRR9219958.asm1 (Gibbons-Lab/2021_microbiome_course_data), a genome-scale metabolic model of an organism or community that the file does not name: 4 reactions and 3 genes.
The model file names no subsystems; reactions are grouped by the subsystem or pathway that their identifiers have in BiGG, VMH, KEGG or MetaCyc, so a group may be only a fragment of its pathway.

1. Selenate adenylyltransferase, EC 2.7.7.4
   ATP + H+ + Selenate => Adenylylselenate + Diphosphate  (cytosol)
   Genes: k141_75_20

2. Adenylyl-selenate kinase, EC 2.7.1.25
   Adenylylselenate + ATP => 3'-Phosphoadenylylselenate + ADP + H+  (cytosol)
   Genes: k141_75_20

3. O3-Acetyl-L-serine acetate-lyase (adding hydrogen sulfide), cytosol, EC 2.5.1.47
   O-Acetyl-L-serine + Selenide => Acetate + Selenocysteine  (cytosol)
   Genes: k141_70_49

4. Selenocysteine lyase (nadph)
   Nicotinamide adenine dinucleotide phosphate - reduced + Selenocysteine => L-Alanine + Nicotinamide adenine dinucleotide phosphate + Selenide  (cytosol)
   Genes: k141_13_10

Genes: k141_70_49, k141_75_20, k141_13_10

Subsystem: Selenoamino acid metabolism